394958.0 (lanl/friendlyNets): Phenylalanine metabolism
Organism: Clostridium taeniosporum
4 reactions and 8 genes.
The model file names no subsystems; reactions are grouped by the subsystem or pathway that their identifiers have in BiGG, VMH, KEGG or MetaCyc, so a group may be only a fragment of its pathway.

1. acetaldehyde:NAD+ oxidoreductase (CoA-acetylating) (rxn00171_c0), EC 1.2.1.10
   Acetaldehyde + NAD + CoA <-> NADH + Acetyl-CoA + H+  (cytosol)
   Genes: WP_069680472.1 or WP_069679942.1 or WP_069679942.1

2. 2-Hydroxy-6-oxonona-2,4-diene-1,9-dioate succinylhydrolase (rxn01895_c0), EC 3.7.1.-, 3.7.1.14
   2-Hydroxy-6-oxonona-2,4-diene-1,9-dioate + H2O -> Succinate + Oxopent-4-enoate + H+  (cytosol)
   Genes: WP_069681280.1

3. 2-hydroxy-6-ketononotrienedioate hydrolase (rxn04604_c0), EC 3.7.1.-, 3.7.1.14
   2-Hydroxy-6-ketononatrienedioate + H2O -> H+ + Fumarate + Oxopent-4-enoate  (cytosol)
   Genes: WP_069681280.1

4. L-Phenylalanine:2-oxoglutarate aminotransferase (rxn00493_c0), EC 2.6.1.1, 2.6.1.5, 2.6.1.57
   2-Oxoglutarate + L-Phenylalanine <-> L-Glutamate + Phenylpyruvate  (cytosol)
   Genes: WP_069680747.1 or WP_069679042.1 or WP_084023840.1 or WP_069679586.1 or WP_069680747.1 or WP_069680503.1

Genes: WP_069680472.1, WP_069679942.1, WP_069681280.1, WP_069680747.1, WP_069679042.1, WP_084023840.1, WP_069679586.1, WP_069680503.1